Tryptophan metabolism in Staphylococcus epidermidis AU12 03
Subsystem of AGORA2 Staphylococcus epidermidis AU12 03, a genome-scale metabolic model of Staphylococcus epidermidis AU12 03, version 2.01. It holds 14 reactions and 21 genes.

1. Acetyl Coenzyme A C-Acetyltransferase (ACACT1r), EC 2.3.1.9
   2 Acetyl-CoA <-> Acetoacetyl-CoA + CoA  (cytosol)
   Genes: (B440_RS01975 or B440_RS05570) or (EQW00_RS10910 [WP_001832124.1] or B440_RS05570 or B440_RS01975)
   Rhea 21039; KEGG R00238; MetaNetX MNXR95194

2. 2-Aminomuconate Reductase (AMCOXO), EC 1.5.1.-
   2-aminomuconate(2-) + H2O + H+ + NADPH -> 2-oxoadipate(2-) + NADP+ + Ammonium  (cytosol)
   Genes: WP_002438089.1
   KEGG R01938; MetaNetX MNXR95807

3. anthranilate synthase (ANS), EC 4.1.3.27
   chorismate + L-glutamine -> anthranilate + L-glutamate + H+ + Pyruvate  (cytosol)
   Genes: 1220510.3.428_2.peg or 1220510.3.429_1.peg
   MetaNetX MNXR32743

4. anthranilate phosphoribosyltransferase (ANPRT), EC 2.4.2.18
   anthranilate + 5-Phospho-alpha-D-ribose 1-diphosphate -> Diphosphate + N-(5-Phospho-D-ribosyl)anthranilate  (cytosol)
   Genes: 1220510.3.427_5.peg
   MetaNetX MNXR68365

5. phosphoribosylanthranilate isomerase (PRAI), EC 5.3.1.24
   N-(5-Phospho-D-ribosyl)anthranilate <-> 1-(2-Carboxyphenylamino)-1-deoxy-D-ribulose 5-phosphate  (cytosol)
   Genes: 1220510.3.425_6.peg
   MetaNetX MNXR4422

6. indole-3-glycerol-phosphate synthase (IGPS), EC 4.1.1.48
   1-(2-Carboxyphenylamino)-1-deoxy-D-ribulose 5-phosphate + H+ -> C-(3-Indolyl)-glycerol 3-phosphate + CO2 + H2O  (cytosol)
   Genes: 1220510.3.426_9.peg
   MetaNetX MNXR3091

7. tryptophan synthase (indoleglycerol phosphate) (TRPS1), EC 4.2.1.20
   C-(3-Indolyl)-glycerol 3-phosphate + L-serine -> Glyceraldehyde 3-phosphate + H2O + L-tryptophan  (cytosol)
   Genes: 1220510.3.423_10.peg or 1220510.3.424_11.peg
   MetaNetX MNXR7565

8. (1S,2R)-1-C-(indol-3-yl)glycerol 3-phosphate (TRPS3r), EC 4.2.1.20
   C-(3-Indolyl)-glycerol 3-phosphate <-> Glyceraldehyde 3-phosphate + Indole  (cytosol)
   Genes: (B440_RS08945 and B440_RS08950) or B440_RS10275
   MetaNetX MNXR9546

9. tryptophan synthase (indole) (TRPS2), EC 4.2.1.122, 4.2.1.20
   Indole + L-serine -> H2O + L-tryptophan  (cytosol)
   Genes: (B440_RS08945 and B440_RS08950) or B440_RS10275

10. anthranilate synthase 2 (ANS2), EC 4.1.3.27
   chorismate + Ammonium -> anthranilate + H2O + H+ + Pyruvate  (cytosol)
   Genes: B440_RS08925 and B440_RS08920
   MetaNetX MNXR81688

11. 5-(2-Formylethyl)-4,6-dihydroxypicolinate: NADP+ Oxidoreductase (FEDHPNTOR)
   5-(beta-Formylethyl)-4,6-dihydroxypicolinate + H2O + NADP+ <-> 5-(beta-Carboxyethyl)-4,6-dihydroxypicolinate + 2 H+ + NADPH  (cytosol)
   Genes: B440_RS09050 or WP_002439689.1

12. 5-(2-Formylethyl)-4,6-dihydroxypicolinate: NAD+ Oxidoreductase (FEDHPOR)
   5-(beta-Formylethyl)-4,6-dihydroxypicolinate + H2O + NAD+ <-> 5-(beta-Carboxyethyl)-4,6-dihydroxypicolinate + 2 H+ + NADH  (cytosol)
   Genes: WP_002439689.1 or B440_RS09050

13. Catalase (HMR_4227), EC 1.11.1.6
   2 3-hydroxyanthranilate + 4 O2 -> Cinnavalininate + 2 Hydrogen peroxide + 4 H+ + 2 superoxide  (cytosol)
   Genes: B440_RS08770 or WP_002439632.1
   KEGG R02670

14. Picolinic Acid Decarboxylase (PCLAD), EC 4.1.1.45
   cis,cis-2-amino-3-(3-oxoprop-1-enyl)but-2-enedioate + H+ -> 2-aminomuconate 6-semialdehyde(1-) + CO2  (cytosol)
   Genes: WP_001832979.1
   Rhea 16560; KEGG R04323; MetaNetX MNXR102410

Genes: B440_RS01975, B440_RS05570, EQW00_RS10910, WP_002438089.1, 1220510.3.427_5.peg, 1220510.3.428_2.peg, 1220510.3.429_1.peg, B440_RS08925, B440_RS08920, B440_RS09050, WP_002439689.1, B440_RS08770, WP_002439632.1, 1220510.3.426_9.peg, WP_001832979.1, 1220510.3.425_6.peg, 1220510.3.423_10.peg, 1220510.3.424_11.peg, B440_RS08945, B440_RS08950, B440_RS10275